Pathway: Biosynthesis of amino acids - Gordonia sp. 135
KEGG pathway god01230
Organism: Gordonia sp. 135 (Prokaryotes > Bacteria > Actinomycetota > Gordonia)
Projected from a reference pathway through KEGG orthologs, so not all of it need apply to this organism.
Only part of this genome's gene assignments is listed here.
Class: Pathway map

This map presents a modular architecture of the biosynthesis pathways of twenty amino acids, which may be viewed as consisting of the core part and its extensions. The core part is the KEGG module for conversion of three-carbon compounds from glyceraldehyde-3P to pyruvate, together with the pathways around serine and glycine. This KEGG module is the most conserved one in the KEGG MODULE database and is found in almost all the completely sequenced genomes. The extensions are the pathways containing the reaction modules RM001, RM033, RM032, and RM002 for biosynthesis of branched-chain amino acids (left) and basic amino acids (bottom), and the pathways for biosynthesis of histidine and aromatic amino acids (top right). It is interesting to note that the so-called essential amino acids that cannot be synthesized in human and other organisms generally appear in these extensions. Furthermore, the bottom extension of basic amino acids appears to be most divergent containing multiple pathways for lysine biosynthesis and multiple gene sets for arginine biosynthesis.

Valine/isoleucine biosynthesis, pyruvate => valine / 2-oxobutanoate => isoleucine (module M00019, complete in this genome):
(1) Pyruvate => (S)-2-Acetolactate. (S)-2-Acetolactate + CO2 <=> 2 Pyruvate (R00226, EC 2.2.1.6). Catalysed by acetolactate synthase I/II/III large subunit: GKZ92_15750; acetolactate synthase I/III small subunit: ilvN (GKZ92_15745).
(2) (S)-2-Acetolactate <=> 3-Hydroxy-3-methyl-2-oxobutanoic acid (R05071, EC 1.1.1.86). Catalysed by ketol-acid reductoisomerase: ilvC (GKZ92_15740).
(3) 3-Hydroxy-3-methyl-2-oxobutanoic acid => (R)-2,3-Dihydroxy-3-methylbutanoate. (R)-2,3-Dihydroxy-3-methylbutanoate + NADP+ <=> 3-Hydroxy-3-methyl-2-oxobutanoic acid + NADPH + H+ (R04440, EC 1.1.1.86). Catalysed by ketol-acid reductoisomerase: ilvC.
  Alternative to steps 2-3: (S)-2-Acetolactate => (R)-2,3-Dihydroxy-3-methylbutanoate. (R)-2,3-Dihydroxy-3-methylbutanoate + NADP+ <=> (S)-2-Acetolactate + NADPH + H+ (R04439, EC 1.1.1.86). Catalysed by ketol-acid reductoisomerase: ilvC.
(4) (R)-2,3-Dihydroxy-3-methylbutanoate => 3-Methyl-2-oxobutanoic acid. (R)-2,3-Dihydroxy-3-methylbutanoate <=> 3-Methyl-2-oxobutanoic acid + H2O (R04441, EC 4.2.1.9). Catalysed by dihydroxy-acid dehydratase: ilvD (GKZ92_15765), ilvD (GKZ92_22380).
(5) 3-Methyl-2-oxobutanoic acid <=> L-Valine. L-Valine + 2-Oxoglutarate <=> 3-Methyl-2-oxobutanoic acid + L-Glutamate (R01214, EC 2.6.1.42). Catalysed by branched-chain amino acid aminotransferase: GKZ92_14755.
(6) New starting compound: 2-Oxobutanoate => (S)-2-Aceto-2-hydroxybutanoate. Pyruvate + 2-Oxobutanoate <=> (S)-2-Aceto-2-hydroxybutanoate + CO2 (R08648, EC 2.2.1.6). Catalysed by acetolactate synthase I/II/III large subunit: GKZ92_15750; acetolactate synthase I/III small subunit: ilvN.
(7) (S)-2-Aceto-2-hydroxybutanoate <=> (R)-3-Hydroxy-3-methyl-2-oxopentanoate (R05069, EC 1.1.1.86). Catalysed by ketol-acid reductoisomerase: ilvC.
(8) (R)-3-Hydroxy-3-methyl-2-oxopentanoate => (R)-2,3-Dihydroxy-3-methylpentanoate. (R)-2,3-Dihydroxy-3-methylpentanoate + NADP+ <=> (R)-3-Hydroxy-3-methyl-2-oxopentanoate + NADPH + H+ (R05068, EC 1.1.1.86). Catalysed by ketol-acid reductoisomerase: ilvC.
(9) (R)-2,3-Dihydroxy-3-methylpentanoate => (S)-3-Methyl-2-oxopentanoic acid. (R)-2,3-Dihydroxy-3-methylpentanoate <=> (S)-3-Methyl-2-oxopentanoic acid + H2O (R05070, EC 4.2.1.9). Catalysed by dihydroxy-acid dehydratase: ilvD.
(10) (S)-3-Methyl-2-oxopentanoic acid <=> L-Isoleucine. L-Isoleucine + 2-Oxoglutarate <=> (S)-3-Methyl-2-oxopentanoic acid + L-Glutamate (R02199, EC 2.6.1.42). Catalysed by branched-chain amino acid aminotransferase: GKZ92_14755.

Lysine biosynthesis, succinyl-DAP pathway, aspartate => lysine (module M00016, complete in this genome):
(1) L-Aspartate => 4-Phospho-L-aspartate. ATP + L-Aspartate <=> ADP + 4-Phospho-L-aspartate (R00480, EC 2.7.2.4). Catalysed by aspartate kinase: GKZ92_02120.
(2) 4-Phospho-L-aspartate => L-Aspartate 4-semialdehyde. L-Aspartate 4-semialdehyde + Orthophosphate + NADP+ <=> 4-Phospho-L-aspartate + NADPH + H+ (R02291, EC 1.2.1.11). Catalysed by aspartate-semialdehyde dehydrogenase: GKZ92_02125.
(3) L-Aspartate 4-semialdehyde => (2S,4S)-4-Hydroxy-2,3,4,5-tetrahydrodipicolinate. L-Aspartate 4-semialdehyde + Pyruvate <=> (2S,4S)-4-Hydroxy-2,3,4,5-tetrahydrodipicolinate + H2O (R10147, EC 4.3.3.7). Catalysed by 4-hydroxy-tetrahydrodipicolinate synthase: dapA (GKZ92_13240).
(4) (2S,4S)-4-Hydroxy-2,3,4,5-tetrahydrodipicolinate => 2,3,4,5-Tetrahydrodipicolinate. 2,3,4,5-Tetrahydrodipicolinate + NAD+ + H2O <=> (2S,4S)-4-Hydroxy-2,3,4,5-tetrahydrodipicolinate + NADH + H+ (R04198, EC 1.17.1.8). Catalysed by 4-hydroxy-tetrahydrodipicolinate reductase: GKZ92_13310, GKZ92_20580. Alternatively: 2,3,4,5-Tetrahydrodipicolinate + NADP+ + H2O <=> (2S,4S)-4-Hydroxy-2,3,4,5-tetrahydrodipicolinate + NADPH + H+ (R04199, EC 1.17.1.8). Catalysed by 4-hydroxy-tetrahydrodipicolinate reductase: GKZ92_13310, GKZ92_20580.
(5) 2,3,4,5-Tetrahydrodipicolinate => N-Succinyl-2-L-amino-6-oxoheptanedioate. Succinyl-CoA + 2,3,4,5-Tetrahydrodipicolinate + H2O <=> CoA + N-Succinyl-2-L-amino-6-oxoheptanedioate (R04365, EC 2.3.1.117). Catalysed by 2,3,4,5-tetrahydropyridine-2,6-dicarboxylate N-succinyltransferase: dapD (GKZ92_16145).
(6) N-Succinyl-2-L-amino-6-oxoheptanedioate => N-Succinyl-LL-2,6-diaminoheptanedioate. N-Succinyl-LL-2,6-diaminoheptanedioate + 2-Oxoglutarate <=> N-Succinyl-2-L-amino-6-oxoheptanedioate + L-Glutamate (R04475, EC 2.6.1.17). Catalysed by acetylornithine/N-succinyldiaminopimelate aminotransferase: GKZ92_10000; N-succinyldiaminopimelate aminotransferase: GKZ92_05565.
(7) N-Succinyl-LL-2,6-diaminoheptanedioate => LL-2,6-Diaminoheptanedioate. N-Succinyl-LL-2,6-diaminoheptanedioate + H2O <=> Succinate + LL-2,6-Diaminoheptanedioate (R02734, EC 3.5.1.18). Catalysed by succinyl-diaminopimelate desuccinylase: GKZ92_16135.
(8) LL-2,6-Diaminoheptanedioate <=> meso-2,6-Diaminoheptanedioate (R02735, EC 5.1.1.7). Catalysed by diaminopimelate epimerase: GKZ92_13125.
(9) meso-2,6-Diaminoheptanedioate => L-Lysine. meso-2,6-Diaminoheptanedioate <=> L-Lysine + CO2 (R00451, EC 4.1.1.20). Catalysed by diaminopimelate decarboxylase: lysA (GKZ92_08915).

Methionine biosynthesis, aspartate => homoserine => methionine (module M00017, complete in this genome):
(1) L-Aspartate => 4-Phospho-L-aspartate. Reaction R00480 (GKZ92_02120), as in step 1 of module M00016.
(2) 4-Phospho-L-aspartate => L-Aspartate 4-semialdehyde. Reaction R02291 (GKZ92_02125), as in step 2 of module M00016.
(3) L-Aspartate 4-semialdehyde => L-Homoserine. L-Homoserine + NAD+ <=> L-Aspartate 4-semialdehyde + NADH + H+ (R01773, EC 1.1.1.3). Catalysed by homoserine dehydrogenase: GKZ92_08920. Alternatively: L-Homoserine + NADP+ <=> L-Aspartate 4-semialdehyde + NADPH + H+ (R01775, EC 1.1.1.3). Catalysed by homoserine dehydrogenase: GKZ92_08920.
(4) L-Homoserine => O-Succinyl-L-homoserine. Succinyl-CoA + L-Homoserine <=> CoA + O-Succinyl-L-homoserine (R01777, EC 2.3.1.46). Catalysed by homoserine O-acetyltransferase/O-succinyltransferase: GKZ92_08185.
(5) O-Succinyl-L-homoserine => L-Cystathionine. O-Succinyl-L-homoserine + L-Cysteine <=> L-Cystathionine + Succinate (R03260, EC 2.5.1.48). Catalysed by cystathionine gamma-synthase: GKZ92_07630.
(6) From the product of step 3: L-Homoserine => O-Phospho-L-homoserine. ATP + L-Homoserine <=> ADP + O-Phospho-L-homoserine (R01771, EC 2.7.1.39). Catalysed by homoserine kinase: GKZ92_08930.
(7) O-Phospho-L-homoserine => L-Cystathionine. Reaction R13363.
(8) L-Cystathionine => L-Homocysteine. L-Cystathionine + H2O <=> L-Homocysteine + Ammonia + Pyruvate (R01286, EC 4.4.1.13). Catalysed by cysteine-S-conjugate beta-lyase: GKZ92_22425.
(9) L-Homocysteine => L-Methionine. 5-Methyltetrahydrofolate + L-Homocysteine <=> Tetrahydrofolate + L-Methionine (R00946, EC 2.1.1.13). Catalysed by 5-methyltetrahydrofolate--homocysteine methyltransferase: metH (GKZ92_11880).

Histidine biosynthesis, PRPP => histidine (module M00026, complete in this genome):
(1) 5-Phospho-alpha-D-ribose 1-diphosphate => 1-(5-Phospho-D-ribosyl)-ATP. 1-(5-Phospho-D-ribosyl)-ATP + Diphosphate <=> ATP + 5-Phospho-alpha-D-ribose 1-diphosphate (R01071, EC 2.4.2.17). Catalysed by ATP phosphoribosyltransferase: GKZ92_11825.
(2) 1-(5-Phospho-D-ribosyl)-ATP => Phosphoribosyl-AMP. 1-(5-Phospho-D-ribosyl)-ATP + H2O <=> Phosphoribosyl-AMP + Diphosphate (R04035, EC 3.6.1.31). Catalysed by phosphoribosyl-ATP pyrophosphohydrolase: GKZ92_11830.
(3) Phosphoribosyl-AMP => 5-(5-Phospho-D-ribosylaminoformimino)-1-(5-phosphoribosyl)-imidazole-4-carboxamide. Phosphoribosyl-AMP + H2O <=> 5-(5-Phospho-D-ribosylaminoformimino)-1-(5-phosphoribosyl)-imidazole-4-carboxamide (R04037, EC 3.5.4.19). Catalysed by phosphoribosyl-AMP cyclohydrolase: hisI (GKZ92_09405).
(4) 5-(5-Phospho-D-ribosylaminoformimino)-1-(5-phosphoribosyl)-imidazole-4-carboxamide <=> N-(5'-Phospho-D-1'-ribulosylformimino)-5-amino-1-(5''-phospho-D-ribosyl)-4-imidazolecarboxamide (R04640, EC 5.3.1.16). Catalysed by phosphoribosyl isomerase A: priA (GKZ92_09390).
(5) N-(5'-Phospho-D-1'-ribulosylformimino)-5-amino-1-(5''-phospho-D-ribosyl)-4-imidazolecarboxamide => D-erythro-1-(Imidazol-4-yl)glycerol 3-phosphate. N-(5'-Phospho-D-1'-ribulosylformimino)-5-amino-1-(5''-phospho-D-ribosyl)-4-imidazolecarboxamide + L-Glutamine <=> D-erythro-1-(Imidazol-4-yl)glycerol 3-phosphate + 1-(5'-Phosphoribosyl)-5-amino-4-imidazolecarboxamide + L-Glutamate (R04558, EC 4.3.2.10). Catalysed by imidazole glycerol-phosphate synthase subunit HisF: hisF (GKZ92_09400); imidazole glycerol-phosphate synthase subunit HisH: hisH (GKZ92_09380).
(6) D-erythro-1-(Imidazol-4-yl)glycerol 3-phosphate => 3-(Imidazol-4-yl)-2-oxopropyl phosphate. D-erythro-1-(Imidazol-4-yl)glycerol 3-phosphate <=> 3-(Imidazol-4-yl)-2-oxopropyl phosphate + H2O (R03457, EC 4.2.1.19). Catalysed by imidazoleglycerol-phosphate dehydratase: hisB (GKZ92_09375).
(7) 3-(Imidazol-4-yl)-2-oxopropyl phosphate => L-Histidinol phosphate. L-Histidinol phosphate + 2-Oxoglutarate <=> 3-(Imidazol-4-yl)-2-oxopropyl phosphate + L-Glutamate (R03243, EC 2.6.1.9). Catalysed by histidinol-phosphate aminotransferase: hisC (GKZ92_01560), GKZ92_06415, GKZ92_09370, GKZ92_14875.
(8) L-Histidinol phosphate => L-Histidinol. L-Histidinol phosphate + H2O <=> L-Histidinol + Orthophosphate (R03013, EC 3.1.3.15). Catalysed by histidinol-phosphatase: hisN (GKZ92_16955).
(9) L-Histidinol => L-Histidinal. L-Histidinol + NAD+ <=> L-Histidinal + NADH + H+ (R03012, EC 1.1.1.23). Catalysed by histidinol dehydrogenase: hisD (GKZ92_09365).
(10) L-Histidinal => L-Histidine. L-Histidinal + H2O + NAD+ <=> L-Histidine + NADH + H+ (R01163, EC 1.1.1.23). Catalysed by histidinol dehydrogenase: hisD.

Glycolysis, core module involving three-carbon compounds (module M00002, complete in this genome):
(1) Glycerone phosphate <=> D-Glyceraldehyde 3-phosphate. D-Glyceraldehyde 3-phosphate <=> Glycerone phosphate (R01015, EC 5.3.1.1). Catalysed by triosephosphate isomerase (TIM): GKZ92_12235.
(2) D-Glyceraldehyde 3-phosphate <=> 3-Phospho-D-glyceroyl phosphate. D-Glyceraldehyde 3-phosphate + Orthophosphate + NAD+ <=> 3-Phospho-D-glyceroyl phosphate + NADH + H+ (R01061, EC 1.2.1.12). Catalysed by glyceraldehyde 3-phosphate dehydrogenase (phosphorylating): gap (GKZ92_12245).
(3) 3-Phospho-D-glyceroyl phosphate <=> 3-Phospho-D-glycerate. ATP + 3-Phospho-D-glycerate <=> ADP + 3-Phospho-D-glyceroyl phosphate (R01512, EC 2.7.2.3). Catalysed by phosphoglycerate kinase: pgk (GKZ92_12240).
(4) 3-Phospho-D-glycerate <=> 2-Phospho-D-glycerate. 2-Phospho-D-glycerate <=> 3-Phospho-D-glycerate (R01518, EC 5.4.2.11). Catalysed by 2,3-bisphosphoglycerate-dependent phosphoglycerate mutase: GKZ92_04345.
(5) 2-Phospho-D-glycerate <=> Phosphoenolpyruvate. 2-Phospho-D-glycerate <=> Phosphoenolpyruvate + H2O (R00658, EC 4.2.1.11). Catalysed by enolase 1/2/3: GKZ92_07395.
(6) Phosphoenolpyruvate => Pyruvate. ATP + Pyruvate <=> ADP + Phosphoenolpyruvate (R00200, EC 2.7.1.40). Catalysed by pyruvate kinase: pyk (GKZ92_09455).

Ornithine biosynthesis, glutamate => ornithine (module M00028, complete in this genome):
(1) L-Glutamate => N-Acetyl-L-glutamate. Acetyl-CoA + L-Glutamate <=> CoA + N-Acetyl-L-glutamate (R00259, EC 2.3.1.1). Catalysed by amino-acid N-acetyltransferase: GKZ92_13210; glutamate N-acetyltransferase / amino-acid N-acetyltransferase: argJ (GKZ92_09990); N-acetylglutamate synthase: GKZ92_02845.
(2) N-Acetyl-L-glutamate => N-Acetyl-L-glutamate 5-phosphate. ATP + N-Acetyl-L-glutamate <=> ADP + N-Acetyl-L-glutamate 5-phosphate (R02649, EC 2.7.2.8). Catalysed by acetylglutamate kinase: argB (GKZ92_09995).
(3) N-Acetyl-L-glutamate 5-phosphate => N-Acetyl-L-glutamate 5-semialdehyde. N-Acetyl-L-glutamate 5-semialdehyde + Orthophosphate + NADP+ <=> N-Acetyl-L-glutamate 5-phosphate + NADPH + H+ (R03443, EC 1.2.1.38). Catalysed by N-acetyl-gamma-glutamyl-phosphate reductase: GKZ92_09985.
(4) N-Acetyl-L-glutamate 5-semialdehyde => N-Acetylornithine. N-Acetylornithine + 2-Oxoglutarate <=> N-Acetyl-L-glutamate 5-semialdehyde + L-Glutamate (R02283, EC 2.6.1.11). Catalysed by acetylornithine/N-succinyldiaminopimelate aminotransferase: GKZ92_10000.
(5) N-Acetylornithine => L-Ornithine. N-Acetylornithine + L-Glutamate <=> L-Ornithine + N-Acetyl-L-glutamate (R02282, EC 2.3.1.35). Catalysed by glutamate N-acetyltransferase / amino-acid N-acetyltransferase: argJ.

Pentose phosphate pathway, non-oxidative phase, fructose-6P => ribose-5P (module M00007, complete in this genome):
(1) D-Fructose 6-phosphate + D-Glyceraldehyde 3-phosphate <=> D-Erythrose 4-phosphate + D-Xylulose 5-phosphate (R01067, EC 2.2.1.1). Catalysed by transketolase: GKZ92_12195.
(2) D-Erythrose 4-phosphate + D-Fructose 6-phosphate <=> Sedoheptulose 7-phosphate + D-Glyceraldehyde 3-phosphate. Sedoheptulose 7-phosphate + D-Glyceraldehyde 3-phosphate <=> D-Erythrose 4-phosphate + D-Fructose 6-phosphate (R08575, EC 2.2.1.2). Catalysed by transaldolase: tal (GKZ92_12200).
(3) Sedoheptulose 7-phosphate + D-Glyceraldehyde 3-phosphate <=> D-Ribose 5-phosphate + D-Xylulose 5-phosphate (R01641, EC 2.2.1.1). Catalysed by transketolase: GKZ92_12195.
(4) D-Xylulose 5-phosphate <=> D-Ribulose 5-phosphate. D-Ribulose 5-phosphate <=> D-Xylulose 5-phosphate (R01529, EC 5.1.3.1). Catalysed by ribulose-phosphate 3-epimerase: rpe (GKZ92_12295).
(5) D-Ribulose 5-phosphate <=> D-Ribose 5-phosphate. D-Ribose 5-phosphate <=> D-Ribulose 5-phosphate (R01056, EC 5.3.1.6). Catalysed by ribose 5-phosphate isomerase B: GKZ92_13965.

Serine biosynthesis, glycerate-3P => serine (module M00020, complete in this genome):
(1) 3-Phospho-D-glycerate <=> 3-Phosphonooxypyruvate. 3-Phospho-D-glycerate + NAD+ <=> 3-Phosphonooxypyruvate + NADH + H+ (R01513, EC 1.1.1.95). Catalysed by D-3-phosphoglycerate dehydrogenase / 2-oxoglutarate reductase: GKZ92_15730.
(2) 3-Phosphonooxypyruvate <=> O-Phospho-L-serine. O-Phospho-L-serine + 2-Oxoglutarate <=> 3-Phosphonooxypyruvate + L-Glutamate (R04173, EC 2.6.1.52). Catalysed by phosphoserine aminotransferase: GKZ92_06015.
(3) O-Phospho-L-serine => L-Serine. O-Phospho-L-serine + H2O <=> L-Serine + Orthophosphate (R00582, EC 3.1.3.3). Catalysed by phosphoserine phosphatase: serB (GKZ92_15970).

Citrate cycle, first carbon oxidation, oxaloacetate => 2-oxoglutarate (module M00010, complete in this genome):
(1) Oxaloacetate + Acetyl-CoA => Citrate. Citrate + CoA <=> Acetyl-CoA + H2O + Oxaloacetate (R00351, EC 2.3.3.1). Catalysed by citrate synthase: GKZ92_06040, GKZ92_06095.
(2) Citrate => Isocitrate. Citrate <=> cis-Aconitate + H2O (R01325, EC 4.2.1.3). Catalysed by aconitate hydratase A / 2-methylisocitrate dehydratase: acnA (GKZ92_12065). Then: Isocitrate <=> cis-Aconitate + H2O (R01900, EC 4.2.1.3). Catalysed by aconitate hydratase A / 2-methylisocitrate dehydratase: acnA. Alternatively: Citrate <=> Isocitrate (R01324, EC 4.2.1.3). Catalysed by aconitate hydratase A / 2-methylisocitrate dehydratase: acnA.
(3) Isocitrate => 2-Oxoglutarate. Isocitrate + NADP+ <=> Oxalosuccinate + NADPH + H+ (R01899, EC 1.1.1.42). Catalysed by isocitrate dehydrogenase: GKZ92_19540. Then: Oxalosuccinate <=> 2-Oxoglutarate + CO2 (R00268, EC 1.1.1.42). Catalysed by isocitrate dehydrogenase: GKZ92_19540. Alternatively: Isocitrate + NADP+ <=> 2-Oxoglutarate + CO2 + NADPH + H+ (R00267, EC 1.1.1.42). Catalysed by isocitrate dehydrogenase: GKZ92_19540.

Proline biosynthesis, glutamate => proline (module M00015, complete in this genome):
(1) L-Glutamate => L-Glutamyl 5-phosphate. ATP + L-Glutamate <=> ADP + L-Glutamyl 5-phosphate (R00239, EC 2.7.2.11). Catalysed by glutamate 5-kinase: GKZ92_13840.
(2) L-Glutamyl 5-phosphate => L-Glutamate 5-semialdehyde. L-Glutamate 5-semialdehyde + Orthophosphate + NADP+ <=> L-Glutamyl 5-phosphate + NADPH + H+ (R03313, EC 1.2.1.41). Catalysed by glutamate-5-semialdehyde dehydrogenase: GKZ92_15555.
(3) L-Glutamate 5-semialdehyde => (S)-1-Pyrroline-5-carboxylate. L-Glutamate 5-semialdehyde <=> (S)-1-Pyrroline-5-carboxylate + H2O (R03314). Non-enzymatic.
(4) (S)-1-Pyrroline-5-carboxylate => L-Proline. L-Proline + NADP+ <=> (S)-1-Pyrroline-5-carboxylate + NADPH + H+ (R01251, EC 1.5.1.2). Catalysed by pyrroline-5-carboxylate reductase: proC (GKZ92_04390).

Arginine biosynthesis, ornithine => arginine (module M00844, complete in this genome):
(1) Carbamoyl phosphate + L-Ornithine => L-Citrulline. Carbamoyl phosphate + L-Ornithine <=> Orthophosphate + L-Citrulline (R01398, EC 2.1.3.3). Catalysed by ornithine carbamoyltransferase: argF (GKZ92_10005).
(2) L-Citrulline + L-Aspartate => N-(L-Arginino)succinate. ATP + L-Citrulline + L-Aspartate <=> AMP + Diphosphate + N-(L-Arginino)succinate (R01954, EC 6.3.4.5). Catalysed by argininosuccinate synthase: GKZ92_10015.
(3) N-(L-Arginino)succinate => L-Arginine + Fumarate. N-(L-Arginino)succinate <=> Fumarate + L-Arginine (R01086, EC 4.3.2.1). Catalysed by argininosuccinate lyase: argH (GKZ92_10020).

Cysteine biosynthesis, serine => cysteine (module M00021, complete in this genome):
(1) L-Serine => O-Acetyl-L-serine. L-Serine + Acetyl-CoA <=> O-Acetyl-L-serine + CoA (R00586, EC 2.3.1.30). Catalysed by serine O-acetyltransferase: GKZ92_05395.
(2) O-Acetyl-L-serine + Hydrogen sulfide => L-Cysteine. O-Acetyl-L-serine + Hydrogen sulfide <=> L-Cysteine + Acetate (R00897, EC 2.5.1.47). Catalysed by cysteine synthase: GKZ92_04620.

Shikimate pathway, phosphoenolpyruvate + erythrose-4P => chorismate (module M00022, partly present):
(1) Phosphoenolpyruvate + D-Erythrose 4-phosphate => 2-Dehydro-3-deoxy-D-arabino-heptonate 7-phosphate. Phosphoenolpyruvate + D-Erythrose 4-phosphate + H2O <=> 2-Dehydro-3-deoxy-D-arabino-heptonate 7-phosphate + Orthophosphate (R01826, EC 2.5.1.54). Catalysed by 3-deoxy-7-phosphoheptulonate synthase: GKZ92_07710, GKZ92_14580.
(2) 2-Dehydro-3-deoxy-D-arabino-heptonate 7-phosphate => 3-Dehydroquinate. 2-Dehydro-3-deoxy-D-arabino-heptonate 7-phosphate <=> 3-Dehydroquinate + Orthophosphate (R03083, EC 4.2.3.4). Catalysed by 3-dehydroquinate synthase: GKZ92_12435.
(3) 3-Dehydroquinate => 3-Dehydroshikimate. 3-Dehydroquinate <=> 3-Dehydroshikimate + H2O (R03084, EC 4.2.1.10). Catalysed by 3-dehydroquinate dehydratase II: aroQ (GKZ92_01335).
(4) 3-Dehydroshikimate => Shikimate. Reaction R02413.
(5) Shikimate => Shikimate 3-phosphate. ATP + Shikimate <=> ADP + Shikimate 3-phosphate (R02412, EC 2.7.1.71). Catalysed by shikimate kinase: GKZ92_12440.
(6) Shikimate 3-phosphate => 5-O-(1-Carboxyvinyl)-3-phosphoshikimate. Phosphoenolpyruvate + Shikimate 3-phosphate <=> Orthophosphate + 5-O-(1-Carboxyvinyl)-3-phosphoshikimate (R03460, EC 2.5.1.19). Catalysed by 3-phosphoshikimate 1-carboxyvinyltransferase: aroA (GKZ92_17455).
(7) 5-O-(1-Carboxyvinyl)-3-phosphoshikimate => Chorismate. 5-O-(1-Carboxyvinyl)-3-phosphoshikimate <=> Chorismate + Orthophosphate (R01714, EC 4.2.3.5). Catalysed by chorismate synthase: aroC (GKZ92_12445).

Tryptophan biosynthesis, chorismate => tryptophan (module M00023, partly present):
(1) Chorismate => Anthranilate. Chorismate + Ammonia <=> Anthranilate + Pyruvate + H2O (R00985, EC 4.1.3.27). Catalysed by anthranilate synthase component I: GKZ92_09415. Alternatively: Chorismate + L-Glutamine <=> Anthranilate + Pyruvate + L-Glutamate (R00986, EC 4.1.3.27). Catalysed by anthranilate synthase component I: GKZ92_09415.
(2) Anthranilate => N-(5-Phospho-D-ribosyl)anthranilate. N-(5-Phospho-D-ribosyl)anthranilate + Diphosphate <=> Anthranilate + 5-Phospho-alpha-D-ribose 1-diphosphate (R01073, EC 2.4.2.18). Catalysed by anthranilate phosphoribosyltransferase: trpD (GKZ92_14670).
(3) N-(5-Phospho-D-ribosyl)anthranilate <=> 1-(2-Carboxyphenylamino)-1-deoxy-D-ribulose 5-phosphate (R03509, EC 5.3.1.24). Catalysed by phosphoribosyl isomerase A: priA.
(4) 1-(2-Carboxyphenylamino)-1-deoxy-D-ribulose 5-phosphate => Indoleglycerol phosphate. 1-(2-Carboxyphenylamino)-1-deoxy-D-ribulose 5-phosphate <=> Indoleglycerol phosphate + CO2 + H2O (R03508, EC 4.1.1.48). Catalysed by indole-3-glycerol phosphate synthase: trpC (GKZ92_09425).
(5) Indoleglycerol phosphate => L-Tryptophan. L-Serine + Indoleglycerol phosphate <=> L-Tryptophan + D-Glyceraldehyde 3-phosphate + H2O (R02722, EC 4.2.1.20). Catalysed by tryptophan synthase alpha chain: GKZ92_09435; tryptophan synthase beta chain: trpB (GKZ92_09430); tryptophan synthase beta chain: GKZ92_22345.

Phenylalanine biosynthesis, chorismate => phenylpyruvate => phenylalanine (module M00024, partly present):
(1) Chorismate <=> Prephenate (R01715, EC 5.4.99.5). Catalysed by chorismate mutase: GKZ92_06460, GKZ92_14105.
(2) Prephenate => Phenylpyruvate. Prephenate <=> Phenylpyruvate + H2O + CO2 (R01373, EC 4.2.1.51). Catalysed by prephenate dehydratase: pheA (GKZ92_01100).
(3) Phenylpyruvate => L-Phenylalanine. L-Phenylalanine + 2-Oxoglutarate <=> Phenylpyruvate + L-Glutamate (R00694, EC 2.6.1.9). Catalysed by histidinol-phosphate aminotransferase: hisC, GKZ92_06415, GKZ92_09370, GKZ92_14875.

Tyrosine biosynthesis, chorismate => HPP => tyrosine (module M00025, partly present):
(1) Chorismate => Prephenate. Reaction R01715 (GKZ92_06460, GKZ92_14105), as in step 1 of module M00024.
(2) Prephenate => 3-(4-Hydroxyphenyl)pyruvate. Prephenate + NAD+ <=> 3-(4-Hydroxyphenyl)pyruvate + CO2 + NADH + H+ (R01728, EC 1.3.1.12). Catalysed by prephenate dehydrogenase: GKZ92_01590.
(3) 3-(4-Hydroxyphenyl)pyruvate => L-Tyrosine. L-Tyrosine + 2-Oxoglutarate <=> 3-(4-Hydroxyphenyl)pyruvate + L-Glutamate (R00734, EC 2.6.1.9). Catalysed by histidinol-phosphate aminotransferase: hisC, GKZ92_06415, GKZ92_09370, GKZ92_14875.

Isoleucine biosynthesis, pyruvate => 2-oxobutanoate (module M00535, partly present):
(1) Pyruvate => (R)-2-Methylmalate. Reaction R07399.
(2) (R)-2-Methylmalate => 2-Methylmaleate. (R)-2-Methylmalate <=> 2-Methylmaleate + H2O (R03896, EC 4.2.1.35). Catalysed by 3-isopropylmalate/(R)-2-methylmalate dehydratase large subunit: leuC (GKZ92_15675); 3-isopropylmalate/(R)-2-methylmalate dehydratase small subunit: leuD (GKZ92_15670).
(3) 2-Methylmaleate => D-erythro-3-Methylmalate. 2-Methylmaleate + H2O <=> D-erythro-3-Methylmalate (R03898, EC 4.2.1.35). Catalysed by 3-isopropylmalate/(R)-2-methylmalate dehydratase large subunit: leuC; 3-isopropylmalate/(R)-2-methylmalate dehydratase small subunit: leuD.
(4) D-erythro-3-Methylmalate => 2-Oxobutanoate. 2-Oxobutanoate + CO2 + NADH + H+ <=> D-erythro-3-Methylmalate + NAD+ (R00994, EC 1.1.1.85). Catalysed by 3-isopropylmalate dehydrogenase: GKZ92_09765, GKZ92_15725.

Formaldehyde assimilation, ribulose monophosphate pathway (module M00345, partly present):
(1) D-Ribulose 5-phosphate + Formaldehyde <=> D-arabino-Hex-3-ulose 6-phosphate. Reaction R05338.
(2) D-arabino-Hex-3-ulose 6-phosphate <=> D-Fructose 6-phosphate. Reaction R05339.
(3) D-Fructose 6-phosphate <=> D-Fructose 1,6-bisphosphate. ATP + D-Fructose 6-phosphate <=> ADP + D-Fructose 1,6-bisphosphate (R00756, EC 2.7.1.11). Catalysed by ATP-dependent phosphofructokinase / diphosphate-dependent phosphofructokinase: GKZ92_15790.
(4) D-Fructose 1,6-bisphosphate <=> D-Glyceraldehyde 3-phosphate. D-Fructose 1,6-bisphosphate <=> Glycerone phosphate + D-Glyceraldehyde 3-phosphate (R01068, EC 4.1.2.13). Catalysed by fructose-bisphosphate aldolase, class II: fbaA (GKZ92_19285).

Further reactions:
  L-Threonine => 2-Oxobutanoate. L-Threonine <=> 2-Oxobutanoate + Ammonia (R00996, EC 4.3.1.19). Catalysed by threonine dehydratase: GKZ92_07635, GKZ92_08165, ilvA (GKZ92_14350).
  L-Methionine => S-Adenosyl-L-methionine. Orthophosphate + Diphosphate + S-Adenosyl-L-methionine <=> ATP + L-Methionine + H2O (R00177, EC 2.5.1.6). Catalysed by S-adenosylmethionine synthetase: GKZ92_12355.
  S-Adenosyl-L-homocysteine => S-Ribosyl-L-homocysteine. S-Adenosyl-L-homocysteine + H2O <=> S-Ribosyl-L-homocysteine + Adenine (R00194, EC 3.2.2.9). Catalysed by adenosylhomocysteine nucleosidase: GKZ92_16635.
  O-Phospho-L-homoserine => L-Threonine. O-Phospho-L-homoserine + H2O <=> L-Threonine + Orthophosphate (R01466, EC 4.2.3.1). Catalysed by threonine synthase: GKZ92_08925.
  L-Arogenate => L-Phenylalanine. L-Arogenate <=> L-Phenylalanine + H2O + CO2 (R00691, EC 4.2.1.51). Catalysed by prephenate dehydratase: pheA.
  L-Serine + L-Homocysteine => L-Cystathionine. L-Serine + L-Homocysteine <=> L-Cystathionine + H2O (R01290, EC 4.2.1.22). Catalysed by cystathionine beta-synthase: GKZ92_07625.
  D-Ribose 5-phosphate => 5-Phospho-alpha-D-ribose 1-diphosphate. ATP + D-Ribose 5-phosphate <=> AMP + 5-Phospho-alpha-D-ribose 1-diphosphate (R01049, EC 2.7.6.1). Catalysed by ribose-phosphate pyrophosphokinase: GKZ92_07285.
  L-Aspartate 4-semialdehyde => L-2,4-Diaminobutanoate. L-Glutamate + L-Aspartate 4-semialdehyde <=> 2-Oxoglutarate + L-2,4-Diaminobutanoate (R06977, EC 2.6.1.76). Catalysed by diaminobutyrate-2-oxoglutarate transaminase: ectB (GKZ92_13815).
  Pyruvate => Oxaloacetate. ATP + Pyruvate + HCO3- <=> ADP + Orthophosphate + Oxaloacetate (R00344, EC 6.4.1.1). Catalysed by pyruvate carboxylase: GKZ92_08475.
  3-Methyl-2-oxobutanoic acid => alpha-Isopropylmalate. alpha-Isopropylmalate + CoA <=> Acetyl-CoA + 3-Methyl-2-oxobutanoic acid + H2O (R01213, EC 2.3.3.13). Catalysed by 2-isopropylmalate synthase: leuA (GKZ92_02080).
  alpha-Isopropylmalate => (2R,3S)-3-Isopropylmalate. (2R,3S)-3-Isopropylmalate <=> alpha-Isopropylmalate (R10170, EC 4.2.1.33). Catalysed by 3-isopropylmalate/(R)-2-methylmalate dehydratase large subunit: leuC; 3-isopropylmalate/(R)-2-methylmalate dehydratase small subunit: leuD.
  (2R,3S)-3-Isopropylmalate => 4-Methyl-2-oxopentanoate. (2R,3S)-3-Isopropylmalate + NAD+ <=> 4-Methyl-2-oxopentanoate + CO2 + NADH + H+ (R10052, EC 1.1.1.85). Catalysed by 3-isopropylmalate dehydrogenase: GKZ92_09765, GKZ92_15725.
  L-Aspartate => L-Asparagine. ATP + L-Aspartate + L-Glutamine + H2O <=> AMP + Diphosphate + L-Asparagine + L-Glutamate (R00578, EC 6.3.5.4). Catalysed by asparagine synthase (glutamine-hydrolysing): asnB (GKZ92_14715), GKZ92_18045.
  L-Glutamate => L-Glutamine. ATP + L-Glutamate + Ammonia <=> ADP + Orthophosphate + L-Glutamine (R00253, EC 6.3.1.2). Catalysed by glutamine synthetase: GKZ92_06235, glnA (GKZ92_14800), glnA (GKZ92_14830), GKZ92_15625, GKZ92_22060, glnT (GKZ92_22490).
  L-Glutamine => L-Glutamate. 2 L-Glutamate + NADP+ <=> L-Glutamine + 2-Oxoglutarate + NADPH + H+ (R00114, EC 1.4.1.13). Catalysed by glutamate synthase (NADPH) large chain: gltB (GKZ92_00910), gltB (GKZ92_09445); glutamate synthase (NADPH) small chain: gltD (GKZ92_00915), gltD (GKZ92_09450).
  Glycine <=> L-Serine. 5,10-Methylenetetrahydrofolate + Glycine + H2O <=> Tetrahydrofolate + L-Serine (R00945, EC 2.1.2.1). Catalysed by glycine hydroxymethyltransferase: GKZ92_07765, GKZ92_08970.
  L-Serine => Pyruvate. L-Serine <=> Pyruvate + Ammonia (R00220, EC 4.3.1.19). Catalysed by threonine dehydratase: GKZ92_07635, GKZ92_08165, ilvA.
  2-Oxoglutarate <=> L-Glutamate. L-Alanine + 2-Oxoglutarate <=> Pyruvate + L-Glutamate (R00258, EC 2.6.1.2). Catalysed by alanine-synthesizing transaminase: GKZ92_20635.
  (S)-1-Pyrroline-5-carboxylate => L-Proline. L-Proline + NAD+ <=> (S)-1-Pyrroline-5-carboxylate + NADH + H+ (R01248, EC 1.5.1.2). Catalysed by pyrroline-5-carboxylate reductase: proC.
  O-Phospho-L-serine => L-Cysteine. O-Phospho-L-serine + Hydrogen sulfide <=> L-Cysteine + Orthophosphate (R07274, EC 2.5.1.47). Catalysed by cysteine synthase: GKZ92_04620.
  L-Histidinol => L-Histidine. L-Histidinol + 2 NAD+ + H2O <=> L-Histidine + 2 NADH + 2 H+ (R01158, EC 1.1.1.23). Catalysed by histidinol dehydrogenase: hisD.
  L-Leucine <=> 4-Methyl-2-oxopentanoate. L-Leucine + 2-Oxoglutarate <=> 4-Methyl-2-oxopentanoate + L-Glutamate (R01090, EC 2.6.1.42). Catalysed by branched-chain amino acid aminotransferase: GKZ92_14755.

Modules complete in this genome:
  Valine/isoleucine biosynthesis, pyruvate => valine / 2-oxobutanoate => isoleucine (M00019)
  Serine biosynthesis, glycerate-3P => serine (M00020)
  Cysteine biosynthesis, serine => cysteine (M00021)
  Histidine biosynthesis, PRPP => histidine (M00026)
  Ornithine biosynthesis, glutamate => ornithine (M00028)
  Ectoine biosynthesis, aspartate => ectoine (M00033)
  Citrate cycle, first carbon oxidation, oxaloacetate => 2-oxoglutarate (M00010)
  Glycolysis, core module involving three-carbon compounds (M00002)
  PRPP biosynthesis, ribose-5P => PRPP (M00005)
  Pentose phosphate pathway, non-oxidative phase, fructose-6P => ribose-5P (M00007)
  Proline biosynthesis, glutamate => proline (M00015)
  Lysine biosynthesis, succinyl-DAP pathway, aspartate => lysine (M00016)
  Methionine biosynthesis, aspartate => homoserine => methionine (M00017)
  Threonine biosynthesis, aspartate => homoserine => threonine (M00018)
  Isoleucine biosynthesis, threonine => 2-oxobutanoate => isoleucine (M00570)
  Leucine biosynthesis, 2-oxoisovalerate => 2-oxoisocaproate (M00432)
  Arginine biosynthesis, ornithine => arginine (M00844)
